SRR9220141.asm1 (Gibbons-Lab/2021_microbiome_course_data): Amino Acid Metabolism
Organism: an organism or community that the file does not name
51 reactions and 21 genes.
The model file names no subsystems; reactions are grouped by the subsystem or pathway that their identifiers have in BiGG, VMH, KEGG or MetaCyc, so a group may be only a fragment of its pathway.

- 3-Methyl-2-oxobutanoate + H+ + NADH ⇌ 2 hydroxy 3 methyl butanoate + NAD+ in the cytosol. 2 hydroxy 3 methylbutanoate dehydrogenase, encoded by k141_24_2.
- (S)-3-Methyl-2-oxopentanoate + H+ + NADH ⇌ 2 hydroxy 3 methyl pentanoate + NAD+ in the cytosol. 2 hydroxy 3 methylpentanoate dehydrogenase, encoded by k141_24_2.
- 2 methylbutyraldehyde + H2O + NAD+ ⇌ 2 methyl butanoic acid + 2 H+ + NADH in the cytosol. 2 methylbutanal dehydrogenase acid forming, no gene assigned.
- (S)-2-Acetolactate + Thiamine diphosphate ⇌ Hydroxy ethyl Thiamin diphosphate + Pyruvate in the cytosol. Acetolactate synthase (EC 2.2.1.6), encoded by k141_21_9.
- O-Acetyl-L-serine + Reduced thioredoxin + Thiosulfate → Acetate + L-Cysteine + Sulfite + Oxidized thioredoxin + H+ in the cytosol. O3-Acetyl-L-serine acetate-lyase (adding hydrogen sulfide), encoded by k141_49_16.
- 2-Oxoglutarate + L-Cysteine → L-Glutamate + Mercaptopyruvate in the cytosol. Aspartate transaminase, encoded by k141_12_29.
- Ala L glu L + H2O ⇌ L-Alanine + L-Glutamate in the cytosol. Aminopeptidase, encoded by k141_122_30.
- Ala-Gln + H2O ⇌ L-Alanine + L-Glutamine in the cytosol. Aminopeptidase, encoded by k141_122_30.
- Ala L asp L + H2O ⇌ L-Alanine + L-Aspartate in the cytosol. Aminopeptidase, encoded by k141_122_30.
- H2O + H+ + Met L ala L C8H16N2O3S ⇌ L-Alanine + L-Methionine in the cytosol. Aminopeptidase, encoded by k141_122_30.
- Ala-L-Thr-L + H2O ⇌ L-Alanine + L-Threonine in the cytosol. Aminopeptidase, encoded by k141_122_30.
- L-alanylglycine + H2O ⇌ L-Alanine + Glycine in the cytosol. Aminopeptidase, encoded by k141_122_30.
- Ala-Leu + H2O ⇌ L-Alanine + L-Leucine in the cytosol. Aminopeptidase, encoded by k141_122_30.
- Ala-His + H2O ⇌ L-Alanine + L-Histidine in the cytosol. Aminopeptidase, encoded by k141_122_30.
- Gly-Leu + H2O ⇌ Glycine + L-Leucine + H+ in the cytosol. Gly-Leu aminopeptidase, encoded by k141_122_30.
- Gly asn L + H2O ⇌ L-Asparagine + Glycine in the cytosol. Aminopeptidase, encoded by k141_122_30.
- Gly asp L + H2O ⇌ L-Aspartate + Glycine in the cytosol. Aminopeptidase, encoded by k141_122_30.
- L-Aspartate + ATP + L-Citrulline → AMP + N(omega)-(L-Arginino)succinate + Diphosphate + H+ in the cytosol. Argininosuccinate synthase, reversible, encoded by k141_74_3.
- L-Arogenate + Oxaloacetate ⇌ L-Aspartate + Prephenate + H+ in the cytosol. L-Aspartate 2-oxoglutarate aminotransferase, no gene assigned.
- Gly-Gln + H2O ⇌ L-Glutamine + Glycine in the cytosol. Aminopeptidase, encoded by k141_122_30.
- 2 ATP + L-Glutamine + H2O + Bicarbonate → 2 ADP + Carbamoyl phosphate + L-Glutamate + 2 H+ + Phosphate in the cytosol. Carbamoyl-phosphate synthase (glutamine-hydrolysing), encoded by k141_49_56 and k141_49_57.
- Carbamoyl phosphate + Ornithine ⇌ L-Citrulline + H+ + Phosphate in the cytosol. Ornithine carbamoyltransferase, encoded by k141_94_36.
- Gly glu L + H2O ⇌ L-Glutamate + Glycine in the cytosol. Aminopeptidase, encoded by k141_122_30.
- N2-Acetyl-L-ornithine + L-Glutamate ⇌ N-Acetyl-L-glutamate + Ornithine in the cytosol. Ornithine transacetylase (EC 2.3.1.35), no gene assigned.
- Gly-Met + H2O ⇌ Glycine + L-Methionine in the cytosol. Aminopeptidase, encoded by k141_122_30.
- Gly-Cys + H2O ⇌ L-Cysteine + Glycine + H+ in the cytosol. Gly-Cys aminopeptidase, encoded by k141_122_30.
- Gly-Phe + H2O ⇌ Glycine + L-Phenylalanine + H+ in the cytosol. Gly-Phe aminopeptidase, encoded by k141_122_30.
- Gly-Tyr + H2O ⇌ Glycine + L-Tyrosine + H+ in the cytosol. Gly-Try aminopeptidase, encoded by k141_122_30.
- H2O + L-Threonine O-3-phosphate ⇌ Phosphate + L-Threonine in the cytosol. Phospho-threonine phosphatase, encoded by k141_55_34.
- Gly pro L C7H12N2O3 + H2O → Glycine + H+ + L-Proline in the cytosol. Aminopeptidase, encoded by k141_122_30.
- H2O + Proline-histidine-glutamine tripeptide → L-Glutamate + L-Histidine + L-Proline in the cytosol. Aminopeptidase, encoded by k141_122_30.
- H2O + Lysine-glutamine-glycine tripeptide → L-Glutamate + Glycine + L-Lysine in the cytosol. Aminopeptidase, encoded by k141_122_30.
- Glycine-glycine-glutamine tripeptide + H2O → L-Glutamine + 2 Glycine in the cytosol. Aminopeptidase, encoded by k141_122_30.
- H2O + Serine-glutamine-glycine tripeptide → L-Glutamate + Glycine + L-Serine in the cytosol. Aminopeptidase, encoded by k141_122_30.
- 4-Phospho-L-aspartate + NADPH + H+ ⇌ L-Aspartate 4-semialdehyde + NADP+ + Phosphate in the cytosol. Aspartate-semialdehyde dehydrogenase, encoded by k141_120_12.
- O-Acetyl-L-serine + L-Homocysteine → Acetate + L-Cystathionine + H+ in the cytosol. Cystathionine gamma-lyase, encoded by k141_120_3 and k141_120_4.
- D-Erythrose 4-phosphate + H2O + Phosphoenolpyruvate → 2-Dehydro-3-deoxy-D-arabino-heptonate 7-phosphate + Phosphate in the cytosol. 3-deoxy-D-arabino-heptulosonate 7-phosphate synthetase, encoded by k141_25_13.
- 2-Dehydro-3-deoxy-D-arabino-heptonate 7-phosphate → 3-Dehydroquinate + Phosphate in the cytosol. 3-dehydroquinate synthase, encoded by k141_25_14.
- 2-Methylbutanoyl-CoA + Phosphate → 2 methylbutanoyl p + CoA in the cytosol. 2 oxobutanoyl coa phosphotransacetylation, encoded by k141_129_7.
- 2 methylbutanoyl p + ADP → 2 methyl butanoic acid + ATP in the cytosol. 2 methylbutanoyl p acyl kinase, encoded by k141_125_25.
- Isovaleryl-CoA + Phosphate → CoA + Isovaleryl phosphate in the cytosol. Isovaleryl coa phosphotransacetylation, encoded by k141_129_7.
- ADP + Isovaleryl phosphate → 3 methylbutanoic acid + ATP in the cytosol. Isovaleryl p acyl kinase, encoded by k141_125_25.
- Isobutyryl-CoA + Phosphate → CoA + Isobutyryl phosphate in the cytosol. Isobutyryl phosphotransacetylase, encoded by k141_129_7.
- ADP + Isobutyryl phosphate → 2 methylpropanoic acid + ATP in the cytosol. Isobutyryl p acyl kinase, encoded by k141_125_25.
- 2 methylpropanoic acid [cytosol] + H+ [cytosol] ⇌ 2 methylpropanoic acid [extracellular space] + H+ [extracellular space]. 2 methylpropanoic acid transport H symport, no gene assigned.
- ATP + Shikimate → ADP + Shikimate 5-phosphate + H+ in the cytosol. Shikimate kinase, encoded by k141_25_18.
- Phosphoenolpyruvate + Shikimate 5-phosphate ⇌ 5-O-(1-Carboxyvinyl)-3-phosphoshikimate + Phosphate in the cytosol. 3-phosphoshikimate 1-carboxyvinyltransferase, encoded by k141_25_17.
- 5-O-(1-Carboxyvinyl)-3-phosphoshikimate → Chorismate + Phosphate in the cytosol. Chorismate synthase, encoded by k141_25_15.
- H2O + O-Phospho-L-homoserine → Phosphate + L-Threonine in the cytosol. Threonine synthase, encoded by k141_160_18.
- (S)-2-Acetolactate → 2-Oxo-3-hydroxyisovalerate in the cytosol. 2-Acetolactate methylmutase, no gene assigned.
- (R)-2,3-Dihydroxy-3-methylbutanoate + NADP+ ⇌ 2-Oxo-3-hydroxyisovalerate + H+ + NADPH in the cytosol. (R)-2,3-Dihydroxy-3-methylbutanoate:NADP+ oxidoreductase, no gene assigned.